long-chain fatty acid activation in an organism or community that the file does not name
Subsystem of BF_BR_Cellulose (itsamit/BovineGut), a genome-scale metabolic model of an organism or community that the file does not name. It holds 4 reactions and 12 genes.
The model file names no subsystems; reactions are grouped by the subsystem or pathway that their identifiers have in BiGG, VMH, KEGG or MetaCyc, so a group may be only a fragment of its pathway.

1. acyl coenzyme A ligase, EC 6.2.1.3
   ATP + CoA + ocdca → strcoa + PPi + AMP + H+  (c0br)
   Genes: fig|6666666.1104739.peg.88 or fig|6666666.1104739.peg.260 or fig|6666666.1104739.peg.1430 or fig|6666666.1104739.peg.196 or fig|6666666.1104739.peg.255

2. acyl coenzyme A ligase, EC 6.2.1.3
   ATP + CoA + Myristic acid → Myristoyl-CoA + PPi + AMP + H+  (c0br)
   Genes: fig|6666666.1104739.peg.260 or fig|6666666.1104739.peg.88 or fig|6666666.1104739.peg.1430 or fig|6666666.1104739.peg.196 or fig|6666666.1104739.peg.255

3. acyl coenzyme A ligase, EC 6.2.1.3
   ATP + CoA + ocdca → PPi + AMP + H+ + strcoa  (c0bf)
   Genes: fig|6666666.1032887.peg.3897 or fig|6666666.1032887.peg.417 or fig|6666666.1032887.peg.946 or fig|6666666.1032887.peg.2211 or fig|6666666.1032887.peg.1864 or fig|6666666.1032887.peg.2685 or fig|6666666.1032887.peg.2932

4. acyl coenzyme A ligase, EC 6.2.1.3
   ATP + CoA + Myristic acid → PPi + AMP + H+ + Myristoyl-CoA  (c0bf)
   Genes: fig|6666666.1032887.peg.2932 or fig|6666666.1032887.peg.2685 or fig|6666666.1032887.peg.1864 or fig|6666666.1032887.peg.2211 or fig|6666666.1032887.peg.946 or fig|6666666.1032887.peg.417 or fig|6666666.1032887.peg.3897